Nucleotide metabolism in Homo sapiens (part 1 of 2)
Subsystem of ecModel (SysBioChalmers/EnzymeConstrained_humanModels), a genome-scale metabolic model of Homo sapiens. It holds 517 reactions and 170 genes.

reaction | equation | compartment | EC | gene rule | PMID
(No1) | ATP [mitochondria] + H2O [mitochondria] + 6.6934e-07 prot_Q9BY32 [extracellular] → AMP [mitochondria] + H+ [mitochondria] + PPi [mitochondria] | several | - | ITPA | -
(arm) | ADP + H2O → pmet_HMR_3999 | extracellular | - | ENTPD1 or ENTPD3 or ENTPD8 | -
(No1) | 3.5935e-06 prot_P49961 + pmet_HMR_3999 → AMP + H+ + Pi | extracellular | - | ENTPD1 | -
(No2) | 3.5935e-06 prot_O75355 + pmet_HMR_3999 → AMP + H+ + Pi | extracellular | - | ENTPD3 | -
(No3) | 3.5935e-06 prot_Q5MY95 + pmet_HMR_3999 → AMP + H+ + Pi | extracellular | - | ENTPD8 | -
(No1) | ATP [cytosol] + thymidine [cytosol] + 9.8503e-07 prot_P04183 [extracellular] → ADP [cytosol] + dTMP [cytosol] + H+ [cytosol] | several | - | TK1 | -
(arm) | H2O + UTP → pmet_HMR_4061 | extracellular | - | ENTPD1 or ENTPD3 or ENTPD8 | -
(No1) | 2.6864e-06 prot_P49961 + pmet_HMR_4061 → H+ + Pi + UDP | extracellular | - | ENTPD1 | -
(No2) | 2.6864e-06 prot_O75355 + pmet_HMR_4061 → H+ + Pi + UDP | extracellular | - | ENTPD3 | -
(No3) | 2.6864e-06 prot_Q5MY95 + pmet_HMR_4061 → H+ + Pi + UDP | extracellular | - | ENTPD8 | -
(arm) | adenosine + ATP → pmet_HMR_4083 | mitochondria | - | ADK or DCK | -
(No1) | 0.00055556 prot_P55263 [extracellular] + pmet_HMR_4083 [mitochondria] → ADP [mitochondria] + AMP [mitochondria] + H+ [mitochondria] | several | - | ADK | -
(No2) | 0.00069444 prot_P27707 [extracellular] + pmet_HMR_4083 [mitochondria] → ADP [mitochondria] + AMP [mitochondria] + H+ [mitochondria] | several | - | DCK | -
(arm) | GTP + H2O → pmet_HMR_4136 | extracellular | - | ENTPD2 or DNM2 or DNM1L or EEF1A2 or DNM1 or ENTPD1 or EFL1 or EEF1A1 or GFM2 or EEF2 or ENTPD3 or GFM1 or CANT1 or TUFM or ENTPD5 or ENTPD8 or ENTPD4 or ENTPD6 or DNM3 | -
(No1) | 0.03655 prot_Q9Y5L3 + pmet_HMR_4136 → GDP + H+ + Pi | extracellular | - | ENTPD2 | -
(No2) | pmet_HMR_4136 + 0.00015873 prot_P50570 → GDP + H+ + Pi | extracellular | - | DNM2 | -
(No3) | pmet_HMR_4136 + 0.00015873 prot_O00429 → GDP + H+ + Pi | extracellular | - | DNM1L | -
(No4) | pmet_HMR_4136 + 0.00015873 prot_Q05639 → GDP + H+ + Pi | extracellular | - | EEF1A2 | -
(No5) | pmet_HMR_4136 + 0.00015873 prot_Q05193 → GDP + H+ + Pi | extracellular | - | DNM1 | -
(No6) | 3.4336e-06 prot_P49961 + pmet_HMR_4136 → GDP + H+ + Pi | extracellular | - | ENTPD1 | -
(No7) | pmet_HMR_4136 + 0.00015873 prot_Q7Z2Z2 → GDP + H+ + Pi | extracellular | - | EFL1 | -
(No8) | pmet_HMR_4136 + 0.00015873 prot_P68104 → GDP + H+ + Pi | extracellular | - | EEF1A1 | -
(No9) | pmet_HMR_4136 + 0.00015873 prot_Q969S9 → GDP + H+ + Pi | extracellular | - | GFM2 | -
(No10) | pmet_HMR_4136 + 0.00015873 prot_P13639 → GDP + H+ + Pi | extracellular | - | EEF2 | -
(No11) | 3.4336e-06 prot_O75355 + pmet_HMR_4136 → GDP + H+ + Pi | extracellular | - | ENTPD3 | -
(No12) | pmet_HMR_4136 + 0.00015873 prot_Q96RP9 → GDP + H+ + Pi | extracellular | - | GFM1 | -
(No13) | 1.1671e-06 prot_Q8WVQ1 + pmet_HMR_4136 → GDP + H+ + Pi | extracellular | - | CANT1 | -
(No14) | pmet_HMR_4136 + 0.00015873 prot_P49411 → GDP + H+ + Pi | extracellular | - | TUFM | -
(No15) | 7.2527e-08 prot_O75356 + pmet_HMR_4136 → GDP + H+ + Pi | extracellular | - | ENTPD5 | -
(No16) | 3.4336e-06 prot_Q5MY95 + pmet_HMR_4136 → GDP + H+ + Pi | extracellular | - | ENTPD8 | -
(No17) | 1.1671e-06 prot_Q9Y227 + pmet_HMR_4136 → GDP + H+ + Pi | extracellular | - | ENTPD4 | -
(No18) | 1.1671e-06 prot_O75354 + pmet_HMR_4136 → GDP + H+ + Pi | extracellular | - | ENTPD6 | -
(No19) | pmet_HMR_4136 + 0.00015873 prot_Q9UQ16 → GDP + H+ + Pi | extracellular | - | DNM3 | -
(arm) | ATP + cytidine → pmet_HMR_4180 | cytosol | - | UCK1 or UCK2 or UCKL1 | -
(No1) | 8.6806e-05 prot_Q9HA47 [extracellular] + pmet_HMR_4180 [cytosol] → ADP [cytosol] + CMP [cytosol] + H+ [cytosol] | several | - | UCK1 | -
(No2) | 8.6806e-05 prot_Q9BZX2 [extracellular] + pmet_HMR_4180 [cytosol] → ADP [cytosol] + CMP [cytosol] + H+ [cytosol] | several | - | UCK2 | -
(No3) | 8.6806e-05 prot_Q9NWZ5 [extracellular] + pmet_HMR_4180 [cytosol] → ADP [cytosol] + CMP [cytosol] + H+ [cytosol] | several | - | UCKL1 | -
(arm) | ATP + H+ + sulfate → pmet_HMR_4185 | cytosol | - | PAPSS1 or PAPSS2 | -
(No1) | pmet_HMR_4185 [cytosol] + 6.3131e-05 prot_O43252 [extracellular] → adenylyl sulfate [cytosol] + PPi [cytosol] | several | - | PAPSS1 | -
(arm) | adenylyl sulfate + ATP → pmet_HMR_4186 | cytosol | - | PAPSS1 or PAPSS2 | -
(No1) | 6.3131e-05 prot_O43252 [extracellular] + pmet_HMR_4186 [cytosol] → ADP [cytosol] + PAPS [cytosol] | several | - | PAPSS1 | -
(No2) | 6.3131e-05 prot_O95340 [extracellular] + pmet_HMR_4186 [cytosol] → ADP [cytosol] + PAPS [cytosol] | several | - | PAPSS2 | -
(No2) | pmet_HMR_4185 [cytosol] + 6.3131e-05 prot_O95340 [extracellular] → adenylyl sulfate [cytosol] + PPi [cytosol] | several | - | PAPSS2 | -
(arm) | H2O + IDP → pmet_HMR_4342 | extracellular | - | ENTPD2 or ENTPD1 or ENTPD3 or CANT1 or ENTPD5 or ENTPD8 or ENTPD4 or ENTPD6 | -
(No1) | 0.017361 prot_Q9Y5L3 + pmet_HMR_4342 → H+ + IMP + Pi | extracellular | - | ENTPD2 | -
(No2) | 3.4766e-06 prot_P49961 + pmet_HMR_4342 → H+ + IMP + Pi | extracellular | - | ENTPD1 | -
(No3) | 3.4766e-06 prot_O75355 + pmet_HMR_4342 → H+ + IMP + Pi | extracellular | - | ENTPD3 | -
(No4) | 1.1671e-06 prot_Q8WVQ1 + pmet_HMR_4342 → H+ + IMP + Pi | extracellular | - | CANT1 | -
(No5) | 7.2527e-08 prot_O75356 + pmet_HMR_4342 → H+ + IMP + Pi | extracellular | - | ENTPD5 | -
(No6) | 3.4766e-06 prot_Q5MY95 + pmet_HMR_4342 → H+ + IMP + Pi | extracellular | - | ENTPD8 | -
(No7) | 1.1671e-06 prot_Q9Y227 + pmet_HMR_4342 → H+ + IMP + Pi | extracellular | - | ENTPD4 | -
(No8) | 1.1671e-06 prot_O75354 + pmet_HMR_4342 → H+ + IMP + Pi | extracellular | - | ENTPD6 | -
(No1) | ATP [mitochondria] + thymidine [mitochondria] + 9.8503e-07 prot_O00142 [extracellular] → ADP [mitochondria] + dTMP [mitochondria] + H+ [mitochondria] | several | - | TK2 | -
(No1) | ATP [mitochondria] + deoxyguanosine [mitochondria] + 9.2593e-05 prot_Q16854 [extracellular] → ADP [mitochondria] + dGMP [mitochondria] + H+ [mitochondria] | several | - | DGUOK | -
(No1) | ATP [cytosol] + deoxyadenosine [cytosol] + 1.5432e-06 prot_P00813 [extracellular] → ADP [cytosol] + dAMP [cytosol] + H+ [cytosol] | several | - | ADA | -
(No1) | 10-formyl-THF [cytosol] + GAR [cytosol] + 3.7037e-05 prot_P22102 [extracellular] → H+ [cytosol] + N-formyl-GAR [cytosol] + THF [cytosol] | several | - | GART | -
(arm) | AMP + H2O → pmet_HMR_7713 | lysosome | - | NT5C2 or NT5C1A or NT5C3A or NT5C or NT5E or NT5C3B or NT5C1B or NT5M or NT5C1B-RDH14 | -
(No1) | 9.6117e-07 prot_P49902 [extracellular] + pmet_HMR_7713 [lysosome] → adenosine [lysosome] + Pi [lysosome] | several | - | NT5C2 | -
(No2) | 9.6117e-07 prot_Q9BXI3 [extracellular] + pmet_HMR_7713 [lysosome] → adenosine [lysosome] + Pi [lysosome] | several | - | NT5C1A | -
(No3) | 9.6117e-07 prot_Q9H0P0 [extracellular] + pmet_HMR_7713 [lysosome] → adenosine [lysosome] + Pi [lysosome] | several | - | NT5C3A | -
(No4) | 5.5556e-06 prot_Q8TCD5 [extracellular] + pmet_HMR_7713 [lysosome] → adenosine [lysosome] + Pi [lysosome] | several | - | NT5C | -
(No5) | 9.6117e-07 prot_P21589 [extracellular] + pmet_HMR_7713 [lysosome] → adenosine [lysosome] + Pi [lysosome] | several | - | NT5E | -
(No6) | 9.6117e-07 prot_Q969T7 [extracellular] + pmet_HMR_7713 [lysosome] → adenosine [lysosome] + Pi [lysosome] | several | - | NT5C3B | -
(No7) | 9.6117e-07 prot_Q96P26 [extracellular] + pmet_HMR_7713 [lysosome] → adenosine [lysosome] + Pi [lysosome] | several | - | NT5C1B | -
(No8) | 5.5556e-06 prot_Q9NPB1 [extracellular] + pmet_HMR_7713 [lysosome] → adenosine [lysosome] + Pi [lysosome] | several | - | NT5M | -
(arm) | H2O + UMP → pmet_HMR_7716 | lysosome | - | NT5C2 or NT5C1A or NT5C3A or NT5C or NT5E or NT5C3B or NT5C1B or NT5M or NT5C1B-RDH14 | -
(No1) | 9.6117e-07 prot_P49902 [extracellular] + pmet_HMR_7716 [lysosome] → Pi [lysosome] + uridine [lysosome] | several | - | NT5C2 | -
(No2) | 9.6117e-07 prot_Q9BXI3 [extracellular] + pmet_HMR_7716 [lysosome] → Pi [lysosome] + uridine [lysosome] | several | - | NT5C1A | -
(No3) | 9.6117e-07 prot_Q9H0P0 [extracellular] + pmet_HMR_7716 [lysosome] → Pi [lysosome] + uridine [lysosome] | several | - | NT5C3A | -
(No4) | 2.8607e-07 prot_Q8TCD5 [extracellular] + pmet_HMR_7716 [lysosome] → Pi [lysosome] + uridine [lysosome] | several | - | NT5C | -
(No5) | 9.6117e-07 prot_P21589 [extracellular] + pmet_HMR_7716 [lysosome] → Pi [lysosome] + uridine [lysosome] | several | - | NT5E | -
(No6) | 9.6117e-07 prot_Q969T7 [extracellular] + pmet_HMR_7716 [lysosome] → Pi [lysosome] + uridine [lysosome] | several | - | NT5C3B | -
(No7) | 9.6117e-07 prot_Q96P26 [extracellular] + pmet_HMR_7716 [lysosome] → Pi [lysosome] + uridine [lysosome] | several | - | NT5C1B | -
(No8) | 2.8607e-07 prot_Q9NPB1 [extracellular] + pmet_HMR_7716 [lysosome] → Pi [lysosome] + uridine [lysosome] | several | - | NT5M | -
(arm) | CMP + H2O → pmet_HMR_7721 | lysosome | - | NT5C2 or NT5C1A or NT5C3A or NT5C or NT5E or NT5C3B or NT5C1B or NT5M or NT5C1B-RDH14 | -
(No1) | 9.6117e-07 prot_P49902 [extracellular] + pmet_HMR_7721 [lysosome] → cytidine [lysosome] + Pi [lysosome] | several | - | NT5C2 | -
(No2) | 9.6117e-07 prot_Q9BXI3 [extracellular] + pmet_HMR_7721 [lysosome] → cytidine [lysosome] + Pi [lysosome] | several | - | NT5C1A | -
(No3) | 9.6117e-07 prot_Q9H0P0 [extracellular] + pmet_HMR_7721 [lysosome] → cytidine [lysosome] + Pi [lysosome] | several | - | NT5C3A | -
(No4) | 2.8607e-07 prot_Q8TCD5 [extracellular] + pmet_HMR_7721 [lysosome] → cytidine [lysosome] + Pi [lysosome] | several | - | NT5C | -
(No5) | 9.6117e-07 prot_P21589 [extracellular] + pmet_HMR_7721 [lysosome] → cytidine [lysosome] + Pi [lysosome] | several | - | NT5E | -
(No6) | 9.6117e-07 prot_Q969T7 [extracellular] + pmet_HMR_7721 [lysosome] → cytidine [lysosome] + Pi [lysosome] | several | - | NT5C3B | -
(No7) | 9.6117e-07 prot_Q96P26 [extracellular] + pmet_HMR_7721 [lysosome] → cytidine [lysosome] + Pi [lysosome] | several | - | NT5C1B | -
(No8) | 2.8607e-07 prot_Q9NPB1 [extracellular] + pmet_HMR_7721 [lysosome] → cytidine [lysosome] + Pi [lysosome] | several | - | NT5M | -
(arm) | dTMP + H2O → pmet_HMR_7725 | lysosome | - | NT5C2 or NT5C1A or NT5C3A or NT5C or NT5E or NT5C3B or NT5C1B or NT5M or NT5C1B-RDH14 | -
(No1) | 9.6117e-07 prot_P49902 [extracellular] + pmet_HMR_7725 [lysosome] → Pi [lysosome] + thymidine [lysosome] | several | - | NT5C2 | -
(No2) | 9.6117e-07 prot_Q9BXI3 [extracellular] + pmet_HMR_7725 [lysosome] → Pi [lysosome] + thymidine [lysosome] | several | - | NT5C1A | -
(No3) | 9.6117e-07 prot_Q9H0P0 [extracellular] + pmet_HMR_7725 [lysosome] → Pi [lysosome] + thymidine [lysosome] | several | - | NT5C3A | -
(No4) | 4.5687e-05 prot_Q8TCD5 [extracellular] + pmet_HMR_7725 [lysosome] → Pi [lysosome] + thymidine [lysosome] | several | - | NT5C | -
(No5) | 9.6117e-07 prot_P21589 [extracellular] + pmet_HMR_7725 [lysosome] → Pi [lysosome] + thymidine [lysosome] | several | - | NT5E | -
(No6) | 9.6117e-07 prot_Q969T7 [extracellular] + pmet_HMR_7725 [lysosome] → Pi [lysosome] + thymidine [lysosome] | several | - | NT5C3B | -
(No7) | 9.6117e-07 prot_Q96P26 [extracellular] + pmet_HMR_7725 [lysosome] → Pi [lysosome] + thymidine [lysosome] | several | - | NT5C1B | -
(No8) | 4.5687e-05 prot_Q9NPB1 [extracellular] + pmet_HMR_7725 [lysosome] → Pi [lysosome] + thymidine [lysosome] | several | - | NT5M | -
(arm) | GMP + H2O → pmet_HMR_7728 | lysosome | - | NT5C2 or NT5C1A or NT5C3A or NT5C or NT5E or NT5C3B or NT5C1B or NT5M or NT5C1B-RDH14 | -
(No1) | 9.6117e-07 prot_P49902 [extracellular] + pmet_HMR_7728 [lysosome] → guanosine [lysosome] + Pi [lysosome] | several | - | NT5C2 | -
(No2) | 9.6117e-07 prot_Q9BXI3 [extracellular] + pmet_HMR_7728 [lysosome] → guanosine [lysosome] + Pi [lysosome] | several | - | NT5C1A | -
(No3) | 9.6117e-07 prot_Q9H0P0 [extracellular] + pmet_HMR_7728 [lysosome] → guanosine [lysosome] + Pi [lysosome] | several | - | NT5C3A | -
(No4) | 2.8607e-07 prot_Q8TCD5 [extracellular] + pmet_HMR_7728 [lysosome] → guanosine [lysosome] + Pi [lysosome] | several | - | NT5C | -
(No5) | 9.6117e-07 prot_P21589 [extracellular] + pmet_HMR_7728 [lysosome] → guanosine [lysosome] + Pi [lysosome] | several | - | NT5E | -
(No6) | 9.6117e-07 prot_Q969T7 [extracellular] + pmet_HMR_7728 [lysosome] → guanosine [lysosome] + Pi [lysosome] | several | - | NT5C3B | -
(No7) | 9.6117e-07 prot_Q96P26 [extracellular] + pmet_HMR_7728 [lysosome] → guanosine [lysosome] + Pi [lysosome] | several | - | NT5C1B | -
(No8) | 2.8607e-07 prot_Q9NPB1 [extracellular] + pmet_HMR_7728 [lysosome] → guanosine [lysosome] + Pi [lysosome] | several | - | NT5M | -
(No1) | ADP [mitochondria] + GDP [mitochondria] + 2.3742e-06 prot_Q9UIJ7 [extracellular] → AMP [mitochondria] + GTP [mitochondria] | several | - | AK3 | -
(No1) | 2 UDP [cytosol] + 1.4775e-06 prot_P30085 [extracellular] → UMP [cytosol] + UTP [cytosol] | several | - | CMPK1 | -
(reversible) (No1) | CTP [cytosol] + UMP [cytosol] + 1.4775e-06 prot_P30085 [extracellular] → CDP [cytosol] + UDP [cytosol] | several | - | CMPK1 | -
(No1) | CDP [cytosol] + GDP [cytosol] + 7.3099e-06 prot_P30085 [extracellular] → CMP [cytosol] + GTP [cytosol] | several | - | CMPK1 | -
(No1) | ADP [cytosol] + CDP [cytosol] + 1.4775e-06 prot_P30085 [extracellular] → ATP [cytosol] + CMP [cytosol] | several | - | CMPK1 | -
(No1) | 0.18 ADP [cytosol] + 0.3 CDP [cytosol] + 0.34 GDP [cytosol] + 0.18 UDP [cytosol] + 3.7037e-06 prot_Q8TCS8 [extracellular] → Pi [cytosol] + RNA [cytosol] | several | - | PNPT1 | -
(arm) | H2O + RNA → pmet_HMR_7164 | cytosol | - | (RAD1 and RAD9A) or ENSG00000164053 or TREX2 or TREX1 | -
(No1) | 0.0010643 prot_O60671 [extracellular] + 0.0010643 prot_Q99638 [extracellular] + pmet_HMR_7164 [cytosol] → 0.18 AMP [cytosol] + 0.3 CMP [cytosol] + 0.34 GMP [cytosol] + 0.18 UMP [cytosol] | several | - | RAD1 and RAD9A | -
(reversible) (No1) | UMP [cytosol] + UTP [cytosol] + 1.4775e-06 prot_P30085 [extracellular] → 2 UDP [cytosol] | several | - | CMPK1 | -
(reversible) (No1) | GTP [cytosol] + UMP [cytosol] + 1.4775e-06 prot_P30085 [extracellular] → GDP [cytosol] + UDP [cytosol] | several | - | CMPK1 | -
(reversible) (No1) | dATP [cytosol] + UMP [cytosol] + 1.4775e-06 prot_P30085 [extracellular] → dADP [cytosol] + UDP [cytosol] | several | - | CMPK1 | -
(No1) | dADP [cytosol] + UDP [cytosol] + 1.4775e-06 prot_P30085 [extracellular] → dATP [cytosol] + UMP [cytosol] | several | - | CMPK1 | -
(arm) | 0.3 dATP + 0.2 dCTP + 0.2 dGTP + 0.3 dTTP → pmet_HMR_7160 | cytosol | - | (POLE4 and POLE3) or (POLD1 and POLD3 and POLD2 and POLD4) or (POLA2 and POLA1) or (POLA2 and POLD1 and POLD3 and POLE2 and POLA1 and POLD2 and POLE4 and POLE3 and POLD4 and POLE) or REV3L or POLQ or POLB or POLI or RFC5 or TENT4A or POLK or POLM or POLN or MYBBP1A or POLG or POLL or POLH or POLG2 | -
(No1) | pmet_HMR_7160 [cytosol] + 0.0067751 prot_Q9NR33 [extracellular] + 0.0067751 prot_Q9NRF9 [extracellular] → DNA [cytosol] + PPi [cytosol] | several | - | POLE4 and POLE3 | -
(arm) | DNA + H2O → pmet_HMR_7163 | cytosol | - | (RAD1 and RAD9A) or ENSG00000164053 or TREX2 or TREX1 | -
(No1) | pmet_HMR_7163 [cytosol] + 0.0010643 prot_O60671 [extracellular] + 0.0010643 prot_Q99638 [extracellular] → 0.3 dAMP [cytosol] + 0.2 dCMP [cytosol] + 0.2 dGMP [cytosol] + 0.3 dTMP [cytosol] | several | - | RAD1 and RAD9A | -
(No1) | dCMP [cytosol] + H2O [cytosol] + 2.8935e-07 prot_P32321 [extracellular] → dUMP [cytosol] + NH3 [cytosol] | several | - | DCTD | -
(reversible) (No1) | ATP [cytosol] + dUMP [cytosol] + 5.787e-05 prot_P23919 [extracellular] → ADP [cytosol] + dUDP [cytosol] | several | - | DTYMK | -
(No1) | dUDP [cytosol] + H2O [cytosol] + 4.2735e-06 prot_P33316 [extracellular] → dUMP [cytosol] + H+ [cytosol] + Pi [cytosol] | several | - | DUT | -
(No1) | ADP [cytosol] + dUDP [cytosol] + 5.787e-05 prot_P23919 [extracellular] → ATP [cytosol] + dUMP [cytosol] | several | - | DTYMK | -
(reversible) (No1) | dCMP [cytosol] + dGTP [cytosol] + 3.8052e-06 prot_P30085 [extracellular] → dCDP [cytosol] + dGDP [cytosol] | several | - | CMPK1 | -
(No1) | dCDP [cytosol] + H2O [cytosol] + 2.9869e-05 prot_Q9H773 [extracellular] → dCMP [cytosol] + H+ [cytosol] + Pi [cytosol] | several | - | DCTPP1 | -
(reversible) (No1) | dCMP [cytosol] + dCTP [cytosol] + 3.8052e-06 prot_P30085 [extracellular] → 2 dCDP [cytosol] | several | - | CMPK1 | -
(No1) | dCDP [cytosol] + UDP [cytosol] + 1.4775e-06 prot_P30085 [extracellular] → dCTP [cytosol] + UMP [cytosol] | several | - | CMPK1 | -
(reversible) (No1) | dCTP [cytosol] + UMP [cytosol] + 1.4775e-06 prot_P30085 [extracellular] → dCDP [cytosol] + UDP [cytosol] | several | - | CMPK1 | -
(No1) | dCDP [cytosol] + dGDP [cytosol] + 1.4775e-06 prot_P30085 [extracellular] → dCMP [cytosol] + dGTP [cytosol] | several | - | CMPK1 | -
(reversible) (No1) | dATP [cytosol] + dCMP [cytosol] + 3.8052e-06 prot_P30085 [extracellular] → dADP [cytosol] + dCDP [cytosol] | several | - | CMPK1 | -
(No1) | dADP [cytosol] + dCDP [cytosol] + 1.4775e-06 prot_P30085 [extracellular] → dATP [cytosol] + dCMP [cytosol] | several | - | CMPK1 | -
(reversible) (No1) | CMP [cytosol] + dATP [cytosol] + 2.1368e-06 prot_P30085 [extracellular] → CDP [cytosol] + dADP [cytosol] | several | - | CMPK1 | -
(No1) | CDP [cytosol] + UDP [cytosol] + 1.4775e-06 prot_P30085 [extracellular] → CTP [cytosol] + UMP [cytosol] | several | - | CMPK1 | -
(arm) | 0.18 ATP + 0.3 CTP + 0.34 GTP + 0.18 UTP → pmet_HMR_7161 | cytosol | - | (POLR1A and POLR1B and POLR1E and POLR2H and POLR2L) or (POLR2J and POLR2B and POLR2E and POLR2F and POLR2C and POLR2I and POLR2D and POLR2K and POLR2H and POLR2G and POLR2L and ENSG00000181222) or POLR3B or RIPOR1 or POLR3E or POLR1H or TUT7 or PAPOLA or POLRMT or MTPAP or POLR3G or PAPOLG or POLR3GL or POLR3F or TUT4 or POLR3A or TUT1 or POLR3K or TENT2 or POLR3D or POLR1C or REG3A or NQO1 or POLR3C or ENSG00000186184 or ENSG00000206502 or PAPOLB or ENSG00000224859 or ENSG00000233795 or ENSG00000235176 or ENSG00000235443 or ENSG00000236808 or ENSG00000236949 or ENSG00000284282 or ENSG00000284832 | -
(No1) | pmet_HMR_7161 [cytosol] + 9.2764e-07 prot_O95602 [extracellular] + 9.2764e-07 prot_P52434 [extracellular] + 9.2764e-07 prot_P62875 [extracellular] + 9.2764e-07 prot_Q9GZS1 [extracellular] + 9.2764e-07 prot_Q9H9Y6 [extracellular] → PPi [cytosol] + RNA [cytosol] | several | - | POLR1A and POLR1B and POLR1E and POLR2H and POLR2L | -
(No2) | pmet_HMR_7161 [cytosol] + 9.2764e-07 prot_P52434 [extracellular] + 9.2764e-07 prot_P62875 [extracellular] + 9.2764e-07 prot_O15514 [extracellular] + 9.2764e-07 prot_P19387 [extracellular] + 9.2764e-07 prot_P19388 [extracellular] + 9.2764e-07 prot_P24928 [extracellular] + 9.2764e-07 prot_P30876 [extracellular] + 9.2764e-07 prot_P36954 [extracellular] + 9.2764e-07 prot_P52435 [extracellular] + 9.2764e-07 prot_P53803 [extracellular] + 9.2764e-07 prot_P61218 [extracellular] + 9.2764e-07 prot_P62487 [extracellular] → PPi [cytosol] + RNA [cytosol] | several | - | POLR2J and POLR2B and POLR2E and POLR2F and POLR2C and POLR2I and POLR2D and POLR2K and POLR2H and POLR2G and POLR2L and ENSG00000181222 | -
(No3) | pmet_HMR_7161 [cytosol] + 9.2764e-07 prot_Q9NW08 [extracellular] → PPi [cytosol] + RNA [cytosol] | several | - | POLR3B | -
(No4) | pmet_HMR_7161 [cytosol] + 9.2764e-07 prot_Q6ZS17 [extracellular] → PPi [cytosol] + RNA [cytosol] | several | - | RIPOR1 | -
(No5) | pmet_HMR_7161 [cytosol] + 9.2764e-07 prot_Q9NVU0 [extracellular] → PPi [cytosol] + RNA [cytosol] | several | - | POLR3E | -
(No6) | pmet_HMR_7161 [cytosol] + 9.2764e-07 prot_Q9P1U0 [extracellular] → PPi [cytosol] + RNA [cytosol] | several | - | POLR1H | -
(No7) | pmet_HMR_7161 [cytosol] + 0.091174 prot_Q5VYS8 [extracellular] → PPi [cytosol] + RNA [cytosol] | several | - | TUT7 | -
(No8) | pmet_HMR_7161 [cytosol] + 0.00051546 prot_P51003 [extracellular] → PPi [cytosol] + RNA [cytosol] | several | - | PAPOLA | -
(No9) | pmet_HMR_7161 [cytosol] + 9.2764e-07 prot_O00411 [extracellular] → PPi [cytosol] + RNA [cytosol] | several | - | POLRMT | -
(No10) | pmet_HMR_7161 [cytosol] + 0.00051546 prot_Q9NVV4 [extracellular] → PPi [cytosol] + RNA [cytosol] | several | - | MTPAP | -
(No11) | pmet_HMR_7161 [cytosol] + 9.2764e-07 prot_O15318 [extracellular] → PPi [cytosol] + RNA [cytosol] | several | - | POLR3G | -
(No12) | pmet_HMR_7161 [cytosol] + 0.00051546 prot_Q9BWT3 [extracellular] → PPi [cytosol] + RNA [cytosol] | several | - | PAPOLG | -
(No13) | pmet_HMR_7161 [cytosol] + 9.2764e-07 prot_Q9BT43 [extracellular] → PPi [cytosol] + RNA [cytosol] | several | - | POLR3GL | -
(No14) | pmet_HMR_7161 [cytosol] + 9.2764e-07 prot_Q9H1D9 [extracellular] → PPi [cytosol] + RNA [cytosol] | several | - | POLR3F | -
(No15) | pmet_HMR_7161 [cytosol] + 0.091174 prot_Q5TAX3 [extracellular] → PPi [cytosol] + RNA [cytosol] | several | - | TUT4 | -
(No16) | pmet_HMR_7161 [cytosol] + 9.2764e-07 prot_O14802 [extracellular] → PPi [cytosol] + RNA [cytosol] | several | - | POLR3A | -
(No17) | pmet_HMR_7161 [cytosol] + 0.00051546 prot_Q9H6E5 [extracellular] → PPi [cytosol] + RNA [cytosol] | several | - | TUT1 | -
(No18) | pmet_HMR_7161 [cytosol] + 9.2764e-07 prot_Q9Y2Y1 [extracellular] → PPi [cytosol] + RNA [cytosol] | several | - | POLR3K | -
(No19) | pmet_HMR_7161 [cytosol] + 0.00051546 prot_Q6PIY7 [extracellular] → PPi [cytosol] + RNA [cytosol] | several | - | TENT2 | -
(No20) | pmet_HMR_7161 [cytosol] + 9.2764e-07 prot_P05423 [extracellular] → PPi [cytosol] + RNA [cytosol] | several | - | POLR3D | -
(No21) | pmet_HMR_7161 [cytosol] + 9.2764e-07 prot_O15160 [extracellular] → PPi [cytosol] + RNA [cytosol] | several | - | POLR1C | -
(No22) | pmet_HMR_7161 [cytosol] + 9.2764e-07 prot_Q06141 [extracellular] → PPi [cytosol] + RNA [cytosol] | several | - | REG3A | -
(No23) | pmet_HMR_7161 [cytosol] + 4.6296e-07 prot_P15559 [extracellular] → PPi [cytosol] + RNA [cytosol] | several | - | NQO1 | -
(No24) | pmet_HMR_7161 [cytosol] + 9.2764e-07 prot_Q9BUI4 [extracellular] → PPi [cytosol] + RNA [cytosol] | several | - | POLR3C | -
(No25) | pmet_HMR_7161 [cytosol] + 0.00051546 prot_Q9NRJ5 [extracellular] → PPi [cytosol] + RNA [cytosol] | several | - | - | -
(reversible) (No1) | CTP [cytosol] + dCMP [cytosol] + 3.8052e-06 prot_P30085 [extracellular] → CDP [cytosol] + dCDP [cytosol] | several | - | CMPK1 | -
(No1) | CDP [cytosol] + dGDP [cytosol] + 1.4775e-06 prot_P30085 [extracellular] → CMP [cytosol] + dGTP [cytosol] | several | - | CMPK1 | -
(reversible) (No1) | dGTP [cytosol] + UMP [cytosol] + 1.4775e-06 prot_P30085 [extracellular] → dGDP [cytosol] + UDP [cytosol] | several | - | CMPK1 | -
(No1) | dGDP [cytosol] + UDP [cytosol] + 1.4775e-06 prot_P30085 [extracellular] → dGTP [cytosol] + UMP [cytosol] | several | - | CMPK1 | -
(reversible) (No1) | CMP [cytosol] + dGTP [cytosol] + 2.1368e-06 prot_P30085 [extracellular] → CDP [cytosol] + dGDP [cytosol] | several | - | CMPK1 | -
(No1) | CDP [cytosol] + dCDP [cytosol] + 1.4775e-06 prot_P30085 [extracellular] → CTP [cytosol] + dCMP [cytosol] | several | - | CMPK1 | -
(reversible) (No1) | CMP [cytosol] + CTP [cytosol] + 2.1368e-06 prot_P30085 [extracellular] → 2 CDP [cytosol] | several | - | CMPK1 | -
(No1) | 2 CDP [cytosol] + 1.4775e-06 prot_P30085 [extracellular] → CMP [cytosol] + CTP [cytosol] | several | - | CMPK1 | -
(No1) | CDP [cytosol] + UDP [cytosol] + 1.4775e-06 prot_P30085 [extracellular] → CMP [cytosol] + UTP [cytosol] | several | - | CMPK1 | -
(reversible) (No1) | dCMP [cytosol] + UTP [cytosol] + 3.8052e-06 prot_P30085 [extracellular] → dCDP [cytosol] + UDP [cytosol] | several | - | CMPK1 | -
(No1) | 2 dCDP [cytosol] + 1.4775e-06 prot_P30085 [extracellular] → dCMP [cytosol] + dCTP [cytosol] | several | - | CMPK1 | -
(reversible) (No1) | CMP [cytosol] + dCTP [cytosol] + 2.1368e-06 prot_P30085 [extracellular] → CDP [cytosol] + dCDP [cytosol] | several | - | CMPK1 | -
(No1) | CDP [cytosol] + dADP [cytosol] + 1.4775e-06 prot_P30085 [extracellular] → CMP [cytosol] + dATP [cytosol] | several | - | CMPK1 | -
(No1) | CDP [cytosol] + dCDP [cytosol] + 1.4775e-06 prot_P30085 [extracellular] → CMP [cytosol] + dCTP [cytosol] | several | - | CMPK1 | -
(No1) | dCDP [cytosol] + UDP [cytosol] + 1.4775e-06 prot_P30085 [extracellular] → dCMP [cytosol] + UTP [cytosol] | several | - | CMPK1 | -
(reversible) (No1) | CMP [cytosol] + UTP [cytosol] + 2.1368e-06 prot_P30085 [extracellular] → CDP [cytosol] + UDP [cytosol] | several | - | CMPK1 | -
(No2) | pmet_HMR_7163 [cytosol] + 0.0010643 prot_Q8WXE1 [extracellular] → 0.3 dAMP [cytosol] + 0.2 dCMP [cytosol] + 0.2 dGMP [cytosol] + 0.3 dTMP [cytosol] | several | - | ENSG00000164053 | -
(No3) | pmet_HMR_7163 [cytosol] + 0.0010643 prot_Q9BQ50 [extracellular] → 0.3 dAMP [cytosol] + 0.2 dCMP [cytosol] + 0.2 dGMP [cytosol] + 0.3 dTMP [cytosol] | several | - | TREX2 | -
(No4) | pmet_HMR_7163 [cytosol] + 0.0010643 prot_Q9NSU2 [extracellular] → 0.3 dAMP [cytosol] + 0.2 dCMP [cytosol] + 0.2 dGMP [cytosol] + 0.3 dTMP [cytosol] | several | - | TREX1 | -
(No2) | pmet_HMR_7160 [cytosol] + 0.0067751 prot_P28340 [extracellular] + 0.0067751 prot_P49005 [extracellular] + 0.0067751 prot_Q15054 [extracellular] + 0.0067751 prot_Q9HCU8 [extracellular] → DNA [cytosol] + PPi [cytosol] | several | - | POLD1 and POLD3 and POLD2 and POLD4 | -
(No3) | pmet_HMR_7160 [cytosol] + 0.0067751 prot_P09884 [extracellular] + 0.0067751 prot_Q14181 [extracellular] → DNA [cytosol] + PPi [cytosol] | several | - | POLA2 and POLA1 | -
(No4) | pmet_HMR_7160 [cytosol] + 0.0067751 prot_Q9NR33 [extracellular] + 0.0067751 prot_Q9NRF9 [extracellular] + 0.0067751 prot_P28340 [extracellular] + 0.0067751 prot_P49005 [extracellular] + 0.0067751 prot_Q15054 [extracellular] + 0.0067751 prot_Q9HCU8 [extracellular] + 0.0067751 prot_P09884 [extracellular] + 0.0067751 prot_Q14181 [extracellular] + 0.0067751 prot_P56282 [extracellular] + 0.0067751 prot_Q07864 [extracellular] → DNA [cytosol] + PPi [cytosol] | several | - | POLA2 and POLD1 and POLD3 and POLE2 and POLA1 and POLD2 and POLE4 and POLE3 and POLD4 and POLE | -
(No5) | pmet_HMR_7160 [cytosol] + 0.0067751 prot_O60673 [extracellular] → DNA [cytosol] + PPi [cytosol] | several | - | REV3L | -
(No6) | pmet_HMR_7160 [cytosol] + 0.0067751 prot_O75417 [extracellular] → DNA [cytosol] + PPi [cytosol] | several | - | POLQ | -
(No7) | pmet_HMR_7160 [cytosol] + 0.0067751 prot_P06746 [extracellular] → DNA [cytosol] + PPi [cytosol] | several | - | POLB | -
(No8) | pmet_HMR_7160 [cytosol] + 0.0067751 prot_Q9UNA4 [extracellular] → DNA [cytosol] + PPi [cytosol] | several | - | POLI | -
(No9) | pmet_HMR_7160 [cytosol] + 0.0067751 prot_P40937 [extracellular] → DNA [cytosol] + PPi [cytosol] | several | - | RFC5 | -
(No10) | pmet_HMR_7160 [cytosol] + 0.0015432 prot_Q5XG87 [extracellular] → DNA [cytosol] + PPi [cytosol] | several | - | TENT4A | -
(No11) | pmet_HMR_7160 [cytosol] + 0.0067751 prot_Q9UBT6 [extracellular] → DNA [cytosol] + PPi [cytosol] | several | - | POLK | -
(No12) | pmet_HMR_7160 [cytosol] + 0.0067751 prot_Q9NP87 [extracellular] → DNA [cytosol] + PPi [cytosol] | several | - | POLM | -
(No13) | pmet_HMR_7160 [cytosol] + 0.0067751 prot_Q7Z5Q5 [extracellular] → DNA [cytosol] + PPi [cytosol] | several | - | POLN | -
(No14) | pmet_HMR_7160 [cytosol] + 0.0067751 prot_Q9BQG0 [extracellular] → DNA [cytosol] + PPi [cytosol] | several | - | MYBBP1A | -
(No15) | pmet_HMR_7160 [cytosol] + 0.0067751 prot_P54098 [extracellular] → DNA [cytosol] + PPi [cytosol] | several | - | POLG | -
(No16) | pmet_HMR_7160 [cytosol] + 0.0067751 prot_Q9UGP5 [extracellular] → DNA [cytosol] + PPi [cytosol] | several | - | POLL | -
(No17) | pmet_HMR_7160 [cytosol] + 0.0067751 prot_Q9Y253 [extracellular] → DNA [cytosol] + PPi [cytosol] | several | - | POLH | -
(No18) | pmet_HMR_7160 [cytosol] + 0.0067751 prot_Q9UHN1 [extracellular] → DNA [cytosol] + PPi [cytosol] | several | - | POLG2 | -
(No2) | 0.0010643 prot_Q8WXE1 [extracellular] + pmet_HMR_7164 [cytosol] → 0.18 AMP [cytosol] + 0.3 CMP [cytosol] + 0.34 GMP [cytosol] + 0.18 UMP [cytosol] | several | - | ENSG00000164053 | -
(No3) | 0.0010643 prot_Q9BQ50 [extracellular] + pmet_HMR_7164 [cytosol] → 0.18 AMP [cytosol] + 0.3 CMP [cytosol] + 0.34 GMP [cytosol] + 0.18 UMP [cytosol] | several | - | TREX2 | -
(No4) | 0.0010643 prot_Q9NSU2 [extracellular] + pmet_HMR_7164 [cytosol] → 0.18 AMP [cytosol] + 0.3 CMP [cytosol] + 0.34 GMP [cytosol] + 0.18 UMP [cytosol] | several | - | TREX1 | -
(No1) | 2 UDP [nucleus] + 1.4775e-06 prot_P30085 [extracellular] → UMP [nucleus] + UTP [nucleus] | several | - | CMPK1 | -
(reversible) (No1) | CTP [nucleus] + UMP [nucleus] + 1.4775e-06 prot_P30085 [extracellular] → CDP [nucleus] + UDP [nucleus] | several | - | CMPK1 | -
(No1) | CDP [nucleus] + UDP [nucleus] + 1.4775e-06 prot_P30085 [extracellular] → CTP [nucleus] + UMP [nucleus] | several | - | CMPK1 | -
(arm) | ADP + CTP → pmet_HMR_7885 | nucleus | - | NME1-NME2 or NME1 or NME2 | -
(No1) | 1.213e-06 prot_P15531 [extracellular] + pmet_HMR_7885 [nucleus] → ATP [nucleus] + CDP [nucleus] | several | - | NME1 | -
(No1) | CDP [nucleus] + dGDP [nucleus] + 1.4775e-06 prot_P30085 [extracellular] → CMP [nucleus] + dGTP [nucleus] | several | - | CMPK1 | -
(arm) | ADP + dGTP → pmet_HMR_7888 | nucleus | - | NME1-NME2 or NME1 or NME2 | -
(No1) | 1.9841e-07 prot_P15531 [extracellular] + pmet_HMR_7888 [nucleus] → ATP [nucleus] + dGDP [nucleus] | several | - | NME1 | -
(No1) | dGDP [nucleus] + UDP [nucleus] + 1.4775e-06 prot_P30085 [extracellular] → dGTP [nucleus] + UMP [nucleus] | several | - | CMPK1 | -
(reversible) (No1) | dGTP [nucleus] + UMP [nucleus] + 1.4775e-06 prot_P30085 [extracellular] → dGDP [nucleus] + UDP [nucleus] | several | - | CMPK1 | -
(No1) | dCDP [nucleus] + dGDP [nucleus] + 1.4775e-06 prot_P30085 [extracellular] → dCMP [nucleus] + dGTP [nucleus] | several | - | CMPK1 | -
(No1) | ADP [nucleus] + dCMP [nucleus] + H+ [nucleus] + 8.5208e-05 prot_P27707 [extracellular] → ATP [nucleus] + deoxycytidine [nucleus] | several | - | DCK | -
(reversible) (No1) | ATP [nucleus] + deoxycytidine [nucleus] + 0.00069444 prot_P27707 [extracellular] → ADP [nucleus] + dCMP [nucleus] + H+ [nucleus] | several | - | DCK | -
(No1) | dCMP [nucleus] + H+ [nucleus] + UDP [nucleus] + 8.5208e-05 prot_P27707 [extracellular] → deoxycytidine [nucleus] + UTP [nucleus] | several | - | DCK | -
(reversible) (No1) | deoxycytidine [nucleus] + UTP [nucleus] + 0.0015518 prot_P27707 [extracellular] → dCMP [nucleus] + H+ [nucleus] + UDP [nucleus] | several | - | DCK | -
(reversible) (No1) | dCMP [nucleus] + dGTP [nucleus] + 3.8052e-06 prot_P30085 [extracellular] → dCDP [nucleus] + dGDP [nucleus] | several | - | CMPK1 | -
(No1) | dCDP [nucleus] + UDP [nucleus] + 1.4775e-06 prot_P30085 [extracellular] → dCTP [nucleus] + UMP [nucleus] | several | - | CMPK1 | -
(arm) | ADP + dCTP → pmet_HMR_7891 | nucleus | - | NME1-NME2 or NME1 or NME2 | -
(No1) | 1.9841e-07 prot_P15531 [extracellular] + pmet_HMR_7891 [nucleus] → ATP [nucleus] + dCDP [nucleus] | several | - | NME1 | -
(No1) | 2 dCDP [nucleus] + 1.4775e-06 prot_P30085 [extracellular] → dCMP [nucleus] + dCTP [nucleus] | several | - | CMPK1 | -
(reversible) (No1) | dCMP [nucleus] + dCTP [nucleus] + 3.8052e-06 prot_P30085 [extracellular] → 2 dCDP [nucleus] | several | - | CMPK1 | -
(No1) | dADP [nucleus] + dCDP [nucleus] + 1.4775e-06 prot_P30085 [extracellular] → dATP [nucleus] + dCMP [nucleus] | several | - | CMPK1 | -
(arm) | ADP + dATP → pmet_HMR_7892 | nucleus | - | NME1-NME2 or NME1 or NME2 | -
(No1) | 1.9841e-07 prot_P15531 [extracellular] + pmet_HMR_7892 [nucleus] → ATP [nucleus] + dADP [nucleus] | several | - | NME1 | -
(No1) | dADP [nucleus] + UDP [nucleus] + 1.4775e-06 prot_P30085 [extracellular] → dATP [nucleus] + UMP [nucleus] | several | - | CMPK1 | -
(reversible) (No1) | dATP [nucleus] + UMP [nucleus] + 1.4775e-06 prot_P30085 [extracellular] → dADP [nucleus] + UDP [nucleus] | several | - | CMPK1 | -
(No1) | CDP [nucleus] + dADP [nucleus] + 1.4775e-06 prot_P30085 [extracellular] → CMP [nucleus] + dATP [nucleus] | several | - | CMPK1 | -
(reversible) (No1) | dATP [nucleus] + dCMP [nucleus] + 3.8052e-06 prot_P30085 [extracellular] → dADP [nucleus] + dCDP [nucleus] | several | - | CMPK1 | -
(reversible) (arm) | ATP + dADP → pmet_HMR_7892_REV | nucleus | - | NME1-NME2 or NME1 or NME2 | -
(reversible) (No1) | 1.0522e-06 prot_P15531 [extracellular] + pmet_HMR_7892_REV [nucleus] → ADP [nucleus] + dATP [nucleus] | several | - | NME1 | -
(reversible) (No1) | CMP [nucleus] + dATP [nucleus] + 2.1368e-06 prot_P30085 [extracellular] → CDP [nucleus] + dADP [nucleus] | several | - | CMPK1 | -
(No1) | ADP [nucleus] + CDP [nucleus] + 1.4775e-06 prot_P30085 [extracellular] → ATP [nucleus] + CMP [nucleus] | several | - | CMPK1 | -
(No1) | CDP [nucleus] + dCDP [nucleus] + 1.4775e-06 prot_P30085 [extracellular] → CTP [nucleus] + dCMP [nucleus] | several | - | CMPK1 | -
(reversible) (No1) | CTP [nucleus] + dCMP [nucleus] + 3.8052e-06 prot_P30085 [extracellular] → CDP [nucleus] + dCDP [nucleus] | several | - | CMPK1 | -
(No1) | CDP [nucleus] + GDP [nucleus] + 7.3099e-06 prot_P30085 [extracellular] → CMP [nucleus] + GTP [nucleus] | several | - | CMPK1 | -
(No1) | 2 CDP [nucleus] + 1.4775e-06 prot_P30085 [extracellular] → CMP [nucleus] + CTP [nucleus] | several | - | CMPK1 | -
(reversible) (No1) | CMP [nucleus] + CTP [nucleus] + 2.1368e-06 prot_P30085 [extracellular] → 2 CDP [nucleus] | several | - | CMPK1 | -
(No1) | CDP [nucleus] + UDP [nucleus] + 1.4775e-06 prot_P30085 [extracellular] → CMP [nucleus] + UTP [nucleus] | several | - | CMPK1 | -
(arm) | ADP + UTP → pmet_HMR_7884 | nucleus | - | NME1-NME2 or NME1 or NME2 | -
(No1) | 1.9841e-07 prot_P15531 [extracellular] + pmet_HMR_7884 [nucleus] → ATP [nucleus] + UDP [nucleus] | several | - | NME1 | -
(No2) | 1.9841e-07 prot_P22392 [extracellular] + pmet_HMR_7884 [nucleus] → ATP [nucleus] + UDP [nucleus] | several | - | NME2 | -
(reversible) (No1) | UMP [nucleus] + UTP [nucleus] + 1.4775e-06 prot_P30085 [extracellular] → 2 UDP [nucleus] | several | - | CMPK1 | -
(reversible) (No1) | dCMP [nucleus] + UTP [nucleus] + 3.8052e-06 prot_P30085 [extracellular] → dCDP [nucleus] + UDP [nucleus] | several | - | CMPK1 | -
(No1) | dCDP [nucleus] + UDP [nucleus] + 1.4775e-06 prot_P30085 [extracellular] → dCMP [nucleus] + UTP [nucleus] | several | - | CMPK1 | -
(reversible) (No1) | ATP [nucleus] + dCMP [nucleus] + 3.8052e-06 prot_P30085 [extracellular] → ADP [nucleus] + dCDP [nucleus] | several | - | CMPK1 | -
(No1) | ADP [nucleus] + dCDP [nucleus] + 1.4775e-06 prot_P30085 [extracellular] → ATP [nucleus] + dCMP [nucleus] | several | - | CMPK1 | -
(reversible) (No1) | dCMP [nucleus] + GTP [nucleus] + 3.8052e-06 prot_P30085 [extracellular] → dCDP [nucleus] + GDP [nucleus] | several | - | CMPK1 | -
(No1) | dCDP [nucleus] + GDP [nucleus] + 7.3099e-06 prot_P30085 [extracellular] → dCMP [nucleus] + GTP [nucleus] | several | - | CMPK1 | -
(No1) | CDP [nucleus] + dCDP [nucleus] + 1.4775e-06 prot_P30085 [extracellular] → CMP [nucleus] + dCTP [nucleus] | several | - | CMPK1 | -
(reversible) (No1) | dCTP [nucleus] + UMP [nucleus] + 1.4775e-06 prot_P30085 [extracellular] → dCDP [nucleus] + UDP [nucleus] | several | - | CMPK1 | -
(reversible) (arm) | ATP + dCDP → pmet_HMR_7891_REV | nucleus | - | NME1-NME2 or NME1 or NME2 | -
(reversible) (No1) | 1.0522e-06 prot_P15531 [extracellular] + pmet_HMR_7891_REV [nucleus] → ADP [nucleus] + dCTP [nucleus] | several | - | NME1 | -
(reversible) (No1) | CMP [nucleus] + dCTP [nucleus] + 2.1368e-06 prot_P30085 [extracellular] → CDP [nucleus] + dCDP [nucleus] | several | - | CMPK1 | -
(reversible) (arm) | ATP + CDP → pmet_HMR_7885_REV | nucleus | - | NME1-NME2 or NME1 or NME2 | -
(reversible) (No1) | 1.0522e-06 prot_P15531 [extracellular] + pmet_HMR_7885_REV [nucleus] → ADP [nucleus] + CTP [nucleus] | several | - | NME1 | -
(reversible) (No2) | 1.0522e-06 prot_P22392 [extracellular] + pmet_HMR_7885_REV [nucleus] → ADP [nucleus] + CTP [nucleus] | several | - | NME2 | -
(reversible) (No2) | 1.0522e-06 prot_P22392 [extracellular] + pmet_HMR_7891_REV [nucleus] → ADP [nucleus] + dCTP [nucleus] | several | - | NME2 | -
(reversible) (No1) | CMP [nucleus] + UTP [nucleus] + 2.1368e-06 prot_P30085 [extracellular] → CDP [nucleus] + UDP [nucleus] | several | - | CMPK1 | -
(reversible) (No2) | 1.0522e-06 prot_P22392 [extracellular] + pmet_HMR_7892_REV [nucleus] → ADP [nucleus] + dATP [nucleus] | several | - | NME2 | -
(reversible) (No1) | GTP [nucleus] + UMP [nucleus] + 1.4775e-06 prot_P30085 [extracellular] → GDP [nucleus] + UDP [nucleus] | several | - | CMPK1 | -
(reversible) (No1) | ATP [nucleus] + UMP [nucleus] + 1.4775e-06 prot_P30085 [extracellular] → ADP [nucleus] + UDP [nucleus] | several | - | CMPK1 | -
(No2) | 1.9841e-07 prot_P22392 [extracellular] + pmet_HMR_7892 [nucleus] → ATP [nucleus] + dADP [nucleus] | several | - | NME2 | -
(No2) | 1.9841e-07 prot_P22392 [extracellular] + pmet_HMR_7891 [nucleus] → ATP [nucleus] + dCDP [nucleus] | several | - | NME2 | -
(reversible) (arm) | ATP + dGDP → pmet_HMR_7888_REV | nucleus | - | NME1-NME2 or NME1 or NME2 | -
(reversible) (No1) | 1.0522e-06 prot_P15531 [extracellular] + pmet_HMR_7888_REV [nucleus] → ADP [nucleus] + dGTP [nucleus] | several | - | NME1 | -